Cell Envelope Biosynthesis in an organism or community that the file does not name
Subsystem of iCTH659 (maranasgroup/iCTH669), a genome-scale metabolic model of an organism or community that the file does not name. It holds 46 reactions and 34 genes.
The model file names no subsystems; reactions are grouped by the subsystem or pathway that their identifiers have in BiGG, VMH, KEGG or MetaCyc, so a group may be only a fragment of its pathway.

- UDP N acetylglucosamine c => UDP N acetyl D mannosamine c in the cytosol. UDP-N-acetylglucosamine 2-epimerase (EC 5.1.3.14), encoded by GenBank_UDP__N__acetylglucosamine_2__epimerase_Clo1313_0188.
- Phosphoenolpyruvate_c + UDP N acetylglucosamine c => Phosphate_c + UDP N acetylglucosamine enolpyruvate c in the cytosol. UDP-N-acetylglucosamine 1-carboxyvinyltransferase (EC 2.5.1.7), encoded by GenBank_UDP__N__acetylglucosamine_1__carboxyvinyltransferase_Clo1313_0202 or GenBank_UDP__N__acetylglucosamine_1__carboxyvinyltransferase_Clo1313_2989 or GenBank_UDP__N__acetylglucosamine_1__carboxyvinyltransferase_Clo1313_1245.
- H plus c + NADPH_c + UDP N acetylglucosamine enolpyruvate c => NADP_c + UDP MurNAc c in the cytosol. UDP-N-acetylenolpyruvoylglucosamine reductase (EC 1.1.1.158), encoded by GenBank_UDP__N__acetylenolpyruvoylglucosamine_reductase_Clo1313_2119.
- R 3 Hydroxybutanoyl acyl carrier protein c + NADP_c <=> Acetoacetyl ACP c + H plus c + NADPH_c in the cytosol. 3-oxoacyl-[acyl-carrier-protein] reductase (n-C4:0) (EC 1.1.1.100, 2.3.1.85, 2.3.1.86), encoded by GenBank_3__oxoacyl__acyl__carrier__protein_reductase_Clo1313_1283 or GenBank_short__chain_dehydrogenase/reductase_SDR_Clo1313_2272.
- CTP_c + H plus c + Glucose 1 phosphate c => CDP glucose c + PPi_c in the cytosol. Alpha-D-glucose cytidylyltransferase (EC 2.7.7.33), encoded by GenBank_glucose__1__phosphate_cytidylyltransferase_Clo1313_0148.
- CDP glucose c => CDP 4 dehydro 6 deoxy D glucose c + H2O_c in the cytosol. CDP glucose 4 6 dehydratase (EC 4.2.1.45), encoded by GenBank_CDP__glucose_4,6__dehydratase_Clo1313_0147.
- CDP 4 dehydro 6 deoxy D glucose c + H plus c + NADH_c => CDP 4 dehydro 3 6 dideoxy D glucose c + H2O_c + NAD_c in the cytosol. CDP 4 dehydro 6 deoxyglucose reductase (EC 1.17.1.1), encoded by GenBank_DegT/DnrJ/EryC1/StrS_aminotransferase_Clo1313_0145.
- R 3 Hydroxydecanoyl acyl carrier protein c <=> H2O_c + 2E Decenoyl acp c in the cytosol. 3-hydroxyacyl-[acyl-carrier-protein] dehydratase (n-C10:0) (EC 2.3.1.-, 2.3.1.85, 2.3.1.86, 4.2.1.58, 4.2.1.59, 4.2.1.60, 4.2.1.61), encoded by GenBank_beta__hydroxyacyl__acyl__carrier__protein_dehydratase_FabZ_Clo1313_0213.
- R 3 Hydroxyoctanoyl acyl carrier protein c + H plus c <=> H2O_c + 2E Octenoyl acp c in the cytosol. 3-hydroxyacyl-[acyl-carrier-protein] dehydratase (n-C8:0) (EC 2.3.1.-, 2.3.1.85, 2.3.1.86, 4.2.1.58, 4.2.1.59, 4.2.1.61), encoded by GenBank_beta__hydroxyacyl__acyl__carrier__protein_dehydratase_FabZ_Clo1313_0213.
- R 3 hydroxypalmitoyl acyl carrierprotein c <=> H2O_c + 2E Hexadecenoyl acp c in the cytosol. 3-hydroxyacyl-[acyl-carrier-protein] dehydratase (n-C16:0) (EC 2.3.1.-, 2.3.1.85, 2.3.1.86, 4.2.1.59, 4.2.1.61), encoded by GenBank_beta__hydroxyacyl__acyl__carrier__protein_dehydratase_FabZ_Clo1313_0213.
- HMA_c <=> H2O_c + 2E Tetradecenoyl acp c in the cytosol. 3-hydroxyacyl-[acyl-carrier-protein] dehydratase (n-C14:0) (EC 2.3.1.-, 2.3.1.85, 2.3.1.86, 4.2.1.59, 4.2.1.61), encoded by GenBank_beta__hydroxyacyl__acyl__carrier__protein_dehydratase_FabZ_Clo1313_0213.
- D 3 Hydroxyhexanoyl acp c <=> H2O_c + 2E Hexenoyl acp c in the cytosol. 3-hydroxyacyl-[acyl-carrier-protein] dehydratase (n-C6:0) (EC 2.3.1.-, 2.3.1.85, 2.3.1.86, 4.2.1.58, 4.2.1.59), encoded by GenBank_beta__hydroxyacyl__acyl__carrier__protein_dehydratase_FabZ_Clo1313_0213.
- D 3 Hydroxydodecanoyl acp c <=> H2O_c + 2E Dodecenoyl acp c in the cytosol. 3-hydroxyacyl-[acyl-carrier-protein] dehydratase (n-C12:0) (EC 2.3.1.-, 2.3.1.85, 2.3.1.86, 4.2.1.58, 4.2.1.59, 4.2.1.60, 4.2.1.61), encoded by GenBank_beta__hydroxyacyl__acyl__carrier__protein_dehydratase_FabZ_Clo1313_0213.
- R 3 Hydroxyoctadecanoyl acyl carrierprotein c <=> H2O_c + trans octadec 2 enoyl acyl carrier protein c in the cytosol. 3-hydroxyacyl-[acyl-carrier-protein] dehydratase (n-C18:0) (EC 4.2.1.-, 4.2.1.59, 4.2.1.134), encoded by GenBank_beta__hydroxyacyl__acyl__carrier__protein_dehydratase_FabZ_Clo1313_0213.
- H2O_c + 2 NAD_c + UDP glucose c => 3 H plus c + 2 NADH_c + UDPglucuronate_c in the cytosol. UDPglucose 6-dehydrogenase (EC 1.1.1.22), encoded by GenBank_nucleotide_sugar_dehydrogenase_Clo1313_0901.
- Butyryl ACP c + NAD_c <=> But 2 enoyl acyl carrier protein c + H plus c + NADH_c in the cytosol. Enoyl-[acyl-carrier-protein] reductase (NADH) (n-C4:0 (EC 1.3.1.9, 2.3.1.86), encoded by GenBank_short__chain_dehydrogenase/reductase_SDR_Clo1313_0720.
- R 3 Hydroxydecanoyl acyl carrier protein c + NADP_c <=> 3 oxodecanoyl acp c + H plus c + NADPH_c in the cytosol. 3-oxoacyl-[acyl-carrier-protein] reductase (n-C10:0) (EC 1.1.1.100, 2.3.1.85, 2.3.1.86), encoded by GenBank_3__oxoacyl__acyl__carrier__protein_reductase_Clo1313_1283 or GenBank_short__chain_dehydrogenase/reductase_SDR_Clo1313_2272.
- R 3 Hydroxyoctanoyl acyl carrier protein c + NADP_c <=> 3 oxooctanoyl acp c + H plus c + NADPH_c in the cytosol. 3-oxoacyl-[acyl-carrier-protein] reductase (n-C8:0) (EC 1.1.1.100, 2.3.1.85, 2.3.1.86), encoded by GenBank_3__oxoacyl__acyl__carrier__protein_reductase_Clo1313_1283 or GenBank_short__chain_dehydrogenase/reductase_SDR_Clo1313_2272.
- R 3 hydroxypalmitoyl acyl carrierprotein c + NADP_c <=> 3 oxohexadecanoyl acp c + H plus c + NADPH_c in the cytosol. 3-oxoacyl-[acyl-carrier-protein] reductase (n-C16:0) (EC 1.1.1.100, 2.3.1.85, 2.3.1.86), encoded by GenBank_3__oxoacyl__acyl__carrier__protein_reductase_Clo1313_1283 or GenBank_short__chain_dehydrogenase/reductase_SDR_Clo1313_2272.
- HMA_c + NADP_c <=> 3 oxotetradecanoyl acp c + H plus c + NADPH_c in the cytosol. 3-oxoacyl-[acyl-carrier-protein] reductase (n-C14:0) (EC 1.1.1.100, 2.3.1.85, 2.3.1.86), encoded by GenBank_3__oxoacyl__acyl__carrier__protein_reductase_Clo1313_1283 or GenBank_short__chain_dehydrogenase/reductase_SDR_Clo1313_2272.
- Dodecanoyl ACP c + NAD_c <=> H plus c + NADH_c + 2E Dodecenoyl acp c in the cytosol. Enoyl-[acyl-carrier-protein] reductase (NADH) (n-C12:0) (EC 1.3.1.9, 2.3.1.86), encoded by GenBank_short__chain_dehydrogenase/reductase_SDR_Clo1313_0720.
- Dodecanoyl ACP c + H plus c + Malonyl acyl carrierprotein c => 3 oxotetradecanoyl acp c + acyl carrier protein (ACP) + CO2_c in the cytosol. 3-oxoacyl-[acyl-carrier-protein] synthase (n-C14:0) (EC 2.3.1.41, 2.3.1.85, 2.3.1.86, 2.3.1.179), encoded by GenBank_3__oxoacyl__acyl__carrier__protein_synthase_2_Clo1313_1285 or GenBank_Beta__ketoacyl_synthase_Clo1313_2097 or GenBank_3__oxoacyl__acyl__carrier__protein_synthase_III_Clo1313_1281 or GenBank_Beta__ketoacyl__acyl__carrier__protein_synthase_I_Clo1313_2100 or GenBank_Beta__ketoacyl__acyl__carrier__protein_synthase_I_Clo1313_2102.
- Butyryl ACP c + H plus c + Malonyl acyl carrierprotein c => 3 Oxohexanoyl acp c + acyl carrier protein (ACP) + CO2_c in the cytosol. 3-oxoacyl-[acyl-carrier-protein] synthase (n-C6:0) (EC 2.3.1.41, 2.3.1.85, 2.3.1.86, 2.3.1.179), encoded by GenBank_3__oxoacyl__acyl__carrier__protein_synthase_2_Clo1313_1285.
- D 3 Hydroxyhexanoyl acp c + NADP_c <=> 3 Oxohexanoyl acp c + H plus c + NADPH_c in the cytosol. 3-oxoacyl-[acyl-carrier-protein] reductase (n-C6:0) (EC 1.1.1.100, 2.3.1.85, 2.3.1.86), encoded by GenBank_3__oxoacyl__acyl__carrier__protein_reductase_Clo1313_1283 or GenBank_short__chain_dehydrogenase/reductase_SDR_Clo1313_2272.
- Hexanoyl ACP c + NAD_c <=> H plus c + NADH_c + 2E Hexenoyl acp c in the cytosol. Hexanoyl-[acyl-carrier protein]:malonyl-CoA C-acyltransferase(decarboxylating, oxoacyl- and enoyl-reducing) (EC 1.3.1.9, 2.3.1.86), encoded by GenBank_short__chain_dehydrogenase/reductase_SDR_Clo1313_0720.
- NAD_c + Octanoyl ACP c <=> 2 H plus c + NADH_c + 2E Octenoyl acp c in the cytosol. Octanoyl-[acyl-carrier protein]:malonyl-CoA C-acyltransferase(decarboxylating, oxoacyl- and enoyl-reducing) (EC 1.3.1.9, 2.3.1.86), encoded by GenBank_short__chain_dehydrogenase/reductase_SDR_Clo1313_0720.
- H plus c + Malonyl acyl carrierprotein c + Octanoyl ACP c => 3 oxodecanoyl acp c + acyl carrier protein (ACP) + CO2_c in the cytosol. Octanoyl-[acyl-carrier protein]:malonyl-[acyl-carrier-protein] C-acyltransferase (decarboxylating) (EC 2.3.1.41, 2.3.1.85, 2.3.1.86, 2.3.1.179), encoded by GenBank_3__oxoacyl__acyl__carrier__protein_synthase_2_Clo1313_1285 or GenBank_Beta__ketoacyl_synthase_Clo1313_2097 or GenBank_3__oxoacyl__acyl__carrier__protein_synthase_III_Clo1313_1281 or GenBank_Beta__ketoacyl__acyl__carrier__protein_synthase_I_Clo1313_2100 or GenBank_Beta__ketoacyl__acyl__carrier__protein_synthase_I_Clo1313_2102.
- Decanoyl ACP c + H plus c + Malonyl acyl carrierprotein c => 3 oxododecanoyl acp c + acyl carrier protein (ACP) + CO2_c in the cytosol. Decanoyl-[acyl-carrier protein]:malonyl-[acyl-carrier-protein] C-acyltransferase (decarboxylating) (EC 2.3.1.41, 2.3.1.85, 2.3.1.86, 2.3.1.179), encoded by GenBank_3__oxoacyl__acyl__carrier__protein_synthase_2_Clo1313_1285 or GenBank_Beta__ketoacyl_synthase_Clo1313_2097 or GenBank_3__oxoacyl__acyl__carrier__protein_synthase_III_Clo1313_1281 or GenBank_Beta__ketoacyl__acyl__carrier__protein_synthase_I_Clo1313_2100 or GenBank_Beta__ketoacyl__acyl__carrier__protein_synthase_I_Clo1313_2102.
- D 3 Hydroxydodecanoyl acp c + NADP_c <=> 3 oxododecanoyl acp c + H plus c + NADPH_c in the cytosol. 3-oxoacyl-[acyl-carrier-protein] reductase (n-C12:0) (EC 1.1.1.100, 2.3.1.85, 2.3.1.86), encoded by GenBank_3__oxoacyl__acyl__carrier__protein_reductase_Clo1313_1283 or GenBank_short__chain_dehydrogenase/reductase_SDR_Clo1313_2272.
- NAD_c + Myristoyl ACP c <=> H plus c + NADH_c + 2E Tetradecenoyl acp c in the cytosol. Tetradecanoyl-[acyl-carrier protein]:malonyl-CoA C-acyltransferase(decarboxylating, oxoacyl- and enoyl-reducing) (EC 1.3.1.9, 2.3.1.86), encoded by GenBank_short__chain_dehydrogenase/reductase_SDR_Clo1313_0720.
- H plus c + Malonyl acyl carrierprotein c + Myristoyl ACP c => 3 oxohexadecanoyl acp c + acyl carrier protein (ACP) + CO2_c in the cytosol. Tetradecanoyl-[acyl-carrier protein]:malonyl-[acyl-carrier-protein] C-acyltransferase (decarboxylating) (EC 2.3.1.41, 2.3.1.85, 2.3.1.86, 2.3.1.179), encoded by GenBank_3__oxoacyl__acyl__carrier__protein_synthase_2_Clo1313_1285 or GenBank_Beta__ketoacyl_synthase_Clo1313_2097 or GenBank_3__oxoacyl__acyl__carrier__protein_synthase_III_Clo1313_1281 or GenBank_Beta__ketoacyl__acyl__carrier__protein_synthase_I_Clo1313_2100 or GenBank_Beta__ketoacyl__acyl__carrier__protein_synthase_I_Clo1313_2102.
- Decanoyl ACP c + NAD_c <=> NADH_c + 2E Decenoyl acp c in the cytosol. Decanoyl-[acyl-carrier protein]:malonyl-CoA C-acyltransferase(decarboxylating, oxoacyl- and enoyl-reducing) (EC 1.3.1.9, 2.3.1.86), encoded by GenBank_short__chain_dehydrogenase/reductase_SDR_Clo1313_0720.
- GDP mannose c <=> GDP 4 dehydro D rhamnose c + H2O_c in the cytosol. GDP-D-mannose dehydratase (EC 4.2.1.47), encoded by GenBank_NAD__dependent_epimerase/dehydratase_Clo1313_0892.
- L Alanine c + ATP_c + UDP MurNAc c => ADP_c + H plus c + Phosphate_c + UDP N acetylmuramoyl L alanine c in the cytosol. UDP-N-acetylmuramoyl-L-alanine synthetase (EC 6.3.2.8), encoded by GenBank_UDP__N__acetylmuramate/alanine_ligase_Clo1313_0214.
- ATP_c + D Glutamate c + UDP N acetylmuramoyl L alanine c => ADP_c + H plus c + Phosphate_c + UDP N acetylmuramoyl L alanyl D glutamate c in the cytosol. UDP-N-acetylmuramoyl-L-alanyl-D-glutamate synthetase (EC 6.3.2.9), encoded by GenBank_UDP__N__acetylmuramoylalanine/D__glutamate_ligase_Clo1313_1172.
- meso 2 6 Diaminopimelate c + ATP_c + UDP N acetylmuramoyl L alanyl D glutamate c => ADP_c + H plus c + Phosphate_c + UDP N acetylmuramoyl L alanyl D gamma glutamyl meso 2 6 diaminopimelate c in the cytosol. UDP-N-acetylmuramoyl-L-alanyl-D-glutamate:(L)-meso-2,6-diaminoheptanedioate gamma-ligase (ADP-forming); (EC 6.3.2.13), encoded by GenBank_UDP__N__acetylmuramyl__tripeptide_synthetase_Clo1313_1240.
- ATP_c + Ala Ala c + UDP N acetylmuramoyl L alanyl D gamma glutamyl meso 2 6 diaminopimelate c => ADP_c + H plus c + Phosphate_c + UDP N acetylmuramoyl L alanyl D glutamyl 6 carboxy L lysyl D alanyl D alanine c in the cytosol. UDP-N-acetylmuramoyl-L-alanyl-D-glutamyl-meso-2,6-diaminopimeloyl-D-alanyl-D-alanine synthetase (EC 6.3.2.10), encoded by GenBank_UDP__N__acetylmuramoylalanyl__D__glutamyl__2,6__diaminopimelate/D__alanyl__D__alanyl_ligase_Clo1313_1241.
- D fructose 6 phosphate c + L Glutamine c => D Glucosamine phosphate c + L Glutamate c in the cytosol. Glutamine-fructose-6-phosphate transaminase (EC 2.6.1.16), encoded by GenBank_glucosamine/fructose__6__phosphate_aminotransferase,_isomerizing_Clo1313_1099.
- D Glucosamine1 phosphate c <=> D Glucosamine phosphate c in the cytosol. Phosphoglucosamine mutase (EC 5.4.2.10), encoded by GenBank_phosphoglucosamine_mutase_Clo1313_1098.
- L Glutamate c <=> D Glutamate c in the cytosol. Glutamate racemase (EC 5.1.1.3), encoded by GenBank_glutamate_racemase_Clo1313_2608.
- 2 D Alanine c + ATP_c => ADP_c + Ala Ala c + H plus c + Phosphate_c in the cytosol. D-alanine-D-alanine ligase (reversible) (EC 6.3.2.4), encoded by GenBank_D__alanine/D__alanine_ligase_Clo1313_2609 or GenBank_ATP__dependent_carboxylate__amine_ligase_domain_protein_ATP__grasp_Clo1313_0236.
- Hexanoyl ACP c + Malonyl acyl carrierprotein c => 3 oxooctanoyl acp c + acyl carrier protein (ACP) + CO2_c in the cytosol. hexanoyl-[acyl-carrier protein]:malonyl-[acyl-carrier-protein] C-acyltransferase (decarboxylating) (EC 2.3.1.41, 2.3.1.85, 2.3.1.86, 2.3.1.179), encoded by GenBank_3__oxoacyl__acyl__carrier__protein_synthase_2_Clo1313_1285 or GenBank_Beta__ketoacyl_synthase_Clo1313_2097 or GenBank_3__oxoacyl__acyl__carrier__protein_synthase_III_Clo1313_1281 or GenBank_Beta__ketoacyl__acyl__carrier__protein_synthase_I_Clo1313_2100 or GenBank_Beta__ketoacyl__acyl__carrier__protein_synthase_I_Clo1313_2102.
- UDP N acetylglucosamine c + Undecaprenyl diphospho N acetylmuramoyl L alanyl D glutamyl meso 2 6 diaminopimeloyl D alanyl D alanine c => Undecaprenyl diphospho N acetylmuramoyl N acetylglucosamine L ala D glu meso 2 6 diaminopimeloyl D ala D ala c + UDP_c + H plus c in the cytosol. UDP-N-acetyl-D-glucosamine:undecaprenyl-diphospho-N-acetylmuramoyl-L-alanyl-gamma-D-glutamyl-meso-2,6-diaminopimeloyl-D-alanyl-D-alanine 4-beta-N-acetylglucosaminlytransferase (EC 2.4.1.227), encoded by GenBank_UDP__N__acetylglucosamine____N__acetylmuramyl__pentapeptide_pyrophosphoryl__undecaprenol_N__acetylglucosamine_transferase_Clo1313_1244.
- Acetyl CoA c + D Glucosamine1 phosphate c => N Acetyl D glucosamine1 phosphate c + CoA_c + H plus c in the cytosol. Glucosamine-1-phosphate N-acetyltransferase (EC 2.3.1.157), encoded by GenBank_UDP__N__acetylglucosamine_pyrophosphorylase_Clo1313_0217.
- dTDPglucose_c => dTDP 4 oxo 6 deoxy D glucose c + H2O_c in the cytosol. DTDPglucose 4,6-dehydratase (EC 4.2.1.46), encoded by GenBank_NAD__dependent_epimerase/dehydratase_Clo1313_1127 or GenBank_NAD__dependent_epimerase/dehydratase_Clo1313_2893.
- dTDP 4 oxo 6 deoxy D glucose c => dTDP 4 oxo L rhamnose c in the cytosol. DTDP-4-dehydrorhamnose 3,5-epimerase (EC 5.1.3.13), encoded by GenBank_dTDP__4__dehydrorhamnose_3,5__epimerase_Clo1313_0887 or GenBank_dTDP__4__dehydrorhamnose_3,5__epimerase_Clo1313_0146.